Pathway: Acarbose and validamycin biosynthesis - Pseudomonas sp. AN-1
KEGG pathway psao00525
Organism: Pseudomonas sp. AN-1 (Prokaryotes > Bacteria > other Gammaproteobacteria > Pseudomonas)
Projected from a reference pathway through KEGG orthologs, so not all of it need apply to this organism.
Only part of this genome's gene assignments is listed here.
Class: Metabolism > Biosynthesis of other secondary metabolites

[Reactions]
  D-Glucose 1-phosphate => dTDP-glucose. dTTP + D-Glucose 1-phosphate <=> Diphosphate + dTDP-glucose (R02328, EC 2.7.7.24). Catalysed by glucose-1-phosphate thymidylyltransferase: rfbA (SK095_08435), rfbA (SK095_18550).
  dTDP-glucose => dTDP-4-oxo-6-deoxy-D-glucose. dTDP-glucose <=> dTDP-4-oxo-6-deoxy-D-glucose + H2O (R06513, EC 4.2.1.46). Catalysed by dTDP-glucose 4,6-dehydratase: rfbB (SK095_08430), rfbB (SK095_18585).
